blankName (saracardoso/Metabolic_Models): Acyl-CoA hydrolysis
Organism: Homo sapiens
62 reactions and 8 genes.

1. MAR00154, EC 3.1.2.2
   H2O + propanoyl-CoA → CoA + H+ + propanoate  (cytosol)
   Genes: ACOT7 or ACOT2 or ACOT9 or BAAT or ACOT4 or ACOT1 or ACOT6
   Evidence: PMID 11013297, 11013297 Closed in the default model.

2. MAR00189, EC 3.1.2.2
   H2O + lauroyl-CoA → CoA + H+ + lauric acid  (cytosol)
   Genes: ACOT7 or ACOT2 or BAAT or ACOT4 or ACOT1 or ACOT6 Closed in the default model.

3. MAR00193, EC 3.1.2.2
   H2O + tridecanoyl-CoA → CoA + H+ + tridecylic acid  (cytosol)
   Genes: ACOT7 or ACOT2 or BAAT or ACOT4 or ACOT1 or ACOT6 Closed in the default model.

4. MAR00197, EC 3.1.2.2
   H2O + myristoyl-CoA → CoA + H+ + myristic acid  (cytosol)
   Genes: ACOT7 or ACOT2 or BAAT or ACOT4 or ACOT1 or ACOT6 Closed in the default model.

5. MAR00201, EC 3.1.2.2
   (9E)-tetradecenoyl-CoA + H2O → (9E)-tetradecenoic acid + CoA + H+  (cytosol)
   Genes: ACOT7 or ACOT2 or BAAT or ACOT4 or ACOT1 or ACOT6 Closed in the default model.

6. MAR00206, EC 3.1.2.2
   (7Z)-tetradecenoyl-CoA + H2O → (7Z)-tetradecenoic acid + CoA + H+  (cytosol)
   Genes: ACOT7 or ACOT2 or BAAT or ACOT4 or ACOT1 or ACOT6 Closed in the default model.

7. MAR00210, EC 3.1.2.2
   5-tetradecenoyl-CoA + H2O → CoA + H+ + physeteric acid  (cytosol)
   Genes: ACOT7 or ACOT2 or BAAT or ACOT4 or ACOT1 or ACOT6 Closed in the default model.

8. MAR00214, EC 3.1.2.2
   H2O + pentadecanoyl-CoA → CoA + H+ + pentadecylic acid  (cytosol)
   Genes: ACOT7 or ACOT2 or BAAT or ACOT4 or ACOT1 or ACOT6 Closed in the default model.

9. MAR00223, EC 3.1.2.2
   H2O + palmitoyl-CoA → CoA + H+ + palmitate  (cytosol)
   Genes: ACOT7 or ACOT2 or BAAT or ACOT4 or ACOT1 or ACOT6 Closed in the default model.

10. MAR00230, EC 3.1.2.2
   H2O + palmitoleoyl-CoA → CoA + H+ + palmitolate  (cytosol)
   Genes: ACOT7 or ACOT2 or BAAT or ACOT4 or ACOT1 or ACOT6 Closed in the default model.

11. MAR00234, EC 3.1.2.2
   7-hexadecenoyl-CoA + H2O → 7-palmitoleic acid + CoA + H+  (cytosol)
   Genes: ACOT7 or ACOT2 or BAAT or ACOT4 or ACOT1 or ACOT6 Closed in the default model.

12. MAR00238, EC 3.1.2.2
   H2O + heptadecanoyl-CoA → CoA + H+ + margaric acid  (cytosol)
   Genes: ACOT7 or ACOT2 or BAAT or ACOT4 or ACOT1 or ACOT6 Closed in the default model.

13. MAR00242, EC 3.1.2.2
   (10Z)-heptadecenoyl-CoA + H2O → (10Z)-heptadecenoic acid + CoA + H+  (cytosol)
   Genes: ACOT7 or ACOT2 or BAAT or ACOT4 or ACOT1 or ACOT6 Closed in the default model.

14. MAR00246, EC 3.1.2.2
   9-heptadecenoyl-CoA + H2O → 9-heptadecylenic acid + CoA + H+  (cytosol)
   Genes: ACOT7 or ACOT2 or BAAT or ACOT4 or ACOT1 or ACOT6 Closed in the default model.

15. MAR00250, EC 3.1.2.2
   H2O + stearoyl-CoA → CoA + H+ + stearate  (cytosol)
   Genes: ACOT7 or ACOT2 or BAAT or ACOT4 or ACOT1 or ACOT6
   Evidence: PMID 10092594, 9153233, 16103133, 16940157, 16103133, 16940157, 10578051, 16103133, 16940157, 16103133, 16940157, 16103133, 16940157, 16940157 Closed in the default model.

16. MAR00256, EC 3.1.2.2
   (13Z)-octadecenoyl-CoA + H2O → (13Z)-octadecenoic acid + CoA + H+  (cytosol)
   Genes: ACOT7 or ACOT2 or BAAT or ACOT4 or ACOT1 or ACOT6 Closed in the default model.

17. MAR00260, EC 3.1.2.2
   cis-vaccenoyl-CoA + H2O → cis-vaccenic acid + CoA + H+  (cytosol)
   Genes: ACOT7 or ACOT2 or BAAT or ACOT4 or ACOT1 or ACOT6 Closed in the default model.

18. MAR00264, EC 3.1.2.2
   H2O + oleoyl-CoA → CoA + H+ + oleate  (cytosol)
   Genes: ACOT7 or ACOT2 or BAAT or ACOT4 or ACOT1 or ACOT6 Closed in the default model.

19. MAR00268, EC 3.1.2.2
   (9E)-octadecenoyl-CoA + H2O → CoA + elaidate + H+  (cytosol)
   Genes: ACOT7 or ACOT2 or BAAT or ACOT4 or ACOT1 or ACOT6 Closed in the default model.

20. MAR00272, EC 3.1.2.2
   (7Z)-octadecenoyl-CoA + H2O → (7Z)-octadecenoic acid + CoA + H+  (cytosol)
   Genes: ACOT7 or ACOT2 or BAAT or ACOT4 or ACOT1 or ACOT6 Closed in the default model.

21. MAR00276, EC 3.1.2.2
   (6Z,9Z)-octadecadienoyl-CoA + H2O → (6Z,9Z)-octadecadienoic acid + CoA + H+  (cytosol)
   Genes: ACOT7 or ACOT2 or BAAT or ACOT4 or ACOT1 or ACOT6 Closed in the default model.

22. MAR00280, EC 3.1.2.2
   H2O + nonadecanoyl-CoA → CoA + H+ + nonadecylic acid  (cytosol)
   Genes: ACOT7 or ACOT2 or BAAT or ACOT4 or ACOT1 or ACOT6 Closed in the default model.

23. MAR00284, EC 3.1.2.2
   eicosanoyl-CoA + H2O → CoA + eicosanoate + H+  (cytosol)
   Genes: ACOT7 or ACOT2 or BAAT or ACOT4 or ACOT1 or ACOT6
   Evidence: PMID 10092594, 9153233, 16103133, 16940157, 16103133, 16940157, 10578051, 16103133, 16940157, 16103133, 16940157, 16103133, 16940157, 16940157 Closed in the default model.

24. MAR00290, EC 3.1.2.2
   (13Z)-eicosenoyl-CoA + H2O → (13Z)-eicosenoic acid + CoA + H+  (cytosol)
   Genes: ACOT7 or ACOT2 or BAAT or ACOT4 or ACOT1 or ACOT6 Closed in the default model.

25. MAR00294, EC 3.1.2.2
   (11Z)-eicosenoyl-CoA + H2O → cis-gondoic acid + CoA + H+  (cytosol)
   Genes: ACOT7 or ACOT2 or BAAT or ACOT4 or ACOT1 or ACOT6 Closed in the default model.

26. MAR00298, EC 3.1.2.2
   9-eicosenoyl-CoA + H2O → 9-eicosenoic acid + CoA + H+  (cytosol)
   Genes: ACOT7 or ACOT2 or BAAT or ACOT4 or ACOT1 or ACOT6 Closed in the default model.

27. MAR00302, EC 3.1.2.2
   (8Z,11Z)-eicosadienoyl-CoA + H2O → 8,11-eicosadienoic acid + CoA + H+  (cytosol)
   Genes: ACOT7 or ACOT2 or BAAT or ACOT4 or ACOT1 or ACOT6 Closed in the default model.

28. MAR00306, EC 3.1.2.2
   (5Z,8Z,11Z)-eicosatrienoyl-CoA + H2O → CoA + H+ + mead acid  (cytosol)
   Genes: ACOT7 or ACOT2 or BAAT or ACOT4 or ACOT1 or ACOT6 Closed in the default model.

29. MAR00310, EC 3.1.2.2
   H2O + heneicosanoyl-CoA → CoA + H+ + henicosanoic acid  (cytosol)
   Genes: ACOT7 or ACOT2 or BAAT or ACOT4 or ACOT1 or ACOT6 Closed in the default model.

30. MAR00314, EC 3.1.2.2
   docosanoyl-CoA + H2O → behenic acid + CoA + H+  (cytosol)
   Genes: ACOT7 or ACOT2 or BAAT or ACOT4 or ACOT1 or ACOT6
   Evidence: PMID 10092594, 9153233, 16103133, 16940157, 16103133, 16940157, 10578051, 16103133, 16940157, 16103133, 16940157, 16103133, 16940157, 16940157 Closed in the default model.

31. MAR00320, EC 3.1.2.2
   (13Z)-docosenoyl-CoA + H2O → cis-erucic acid + CoA + H+  (cytosol)
   Genes: ACOT7 or ACOT2 or BAAT or ACOT4 or ACOT1 or ACOT6 Closed in the default model.

32. MAR00324, EC 3.1.2.2
   (11Z)-docosenoyl-CoA + H2O → cis-cetoleic acid + CoA + H+  (cytosol)
   Genes: ACOT7 or ACOT2 or BAAT or ACOT4 or ACOT1 or ACOT6 Closed in the default model.

33. MAR00328, EC 3.1.2.2
   H2O + tricosanoyl-CoA → CoA + H+ + tricosanoic acid  (cytosol)
   Genes: ACOT7 or ACOT2 or BAAT or ACOT4 or ACOT1 or ACOT6 Closed in the default model.

34. MAR00332, EC 3.1.2.2
   H2O + tetracosanoyl-CoA → CoA + H+ + lignocerate  (cytosol)
   Genes: ACOT7 or ACOT2 or BAAT or ACOT4 or ACOT1 or ACOT6
   Evidence: PMID 10092594, 9153233, 16103133, 16940157, 16103133, 16940157, 10578051, 16103133, 16940157, 16103133, 16940157, 16103133, 16940157, 16940157 Closed in the default model.

35. MAR00338, EC 3.1.2.2
   (15Z)-tetracosenoyl-CoA + H2O → CoA + H+ + nervonic acid  (cytosol)
   Genes: ACOT7 or ACOT2 or BAAT or ACOT4 or ACOT1 or ACOT6 Closed in the default model.

36. MAR00342, EC 3.1.2.2
   H2O + hexacosanoyl-CoA → cerotic acid + CoA + H+  (cytosol)
   Genes: ACOT7 or ACOT2 or BAAT or ACOT4 or ACOT1 or ACOT6 Closed in the default model.

37. MAR00346, EC 3.1.2.2
   H2O + hexacosenoyl-CoA → CoA + H+ + ximenic acid  (cytosol)
   Genes: ACOT7 or ACOT2 or BAAT or ACOT4 or ACOT1 or ACOT6 Closed in the default model.

38. MAR00350, EC 3.1.2.2
   H2O + linolenoyl-CoA → CoA + H+ + linolenate  (cytosol)
   Genes: ACOT7 or ACOT2 or BAAT or ACOT4 or ACOT1 or ACOT6 Closed in the default model.

39. MAR00354, EC 3.1.2.2
   (6Z,9Z,12Z,15Z)-octadecatetraenoyl-CoA + H2O → CoA + H+ + stearidonic acid  (cytosol)
   Genes: ACOT7 or ACOT2 or BAAT or ACOT4 or ACOT1 or ACOT6 Closed in the default model.

40. MAR00358, EC 3.1.2.2
   (8Z,11Z,14Z,17Z)-eicosatetraenoyl-CoA + H2O → CoA + H+ + omega-3-arachidonic acid  (cytosol)
   Genes: ACOT7 or ACOT2 or BAAT or ACOT4 or ACOT1 or ACOT6 Closed in the default model.

41. MAR00362, EC 3.1.2.2
   (5Z,8Z,11Z,14Z,17Z)-eicosapentaenoyl-CoA + H2O → CoA + EPA + H+  (cytosol)
   Genes: ACOT7 or ACOT2 or BAAT or ACOT4 or ACOT1 or ACOT6 Closed in the default model.

42. MAR00366, EC 3.1.2.2
   (7Z,10Z,13Z,16Z,19Z)-docosapentaenoyl-CoA + H2O → CoA + DPA + H+  (cytosol)
   Genes: ACOT7 or ACOT2 or BAAT or ACOT4 or ACOT1 or ACOT6 Closed in the default model.

43. MAR00370, EC 3.1.2.2
   (9Z,12Z,15Z,18Z,21Z)-tetracosapentaenoyl-CoA + H2O → (9Z,12Z,15Z,18Z,21Z)-TPA + CoA + H+  (cytosol)
   Genes: ACOT7 or ACOT2 or BAAT or ACOT4 or ACOT1 or ACOT6 Closed in the default model.

44. MAR00374, EC 3.1.2.2
   (6Z,9Z,12Z,15Z,18Z,21Z)-tetracosahexaenoyl-CoA + H2O → (6Z,9Z,12Z,15Z,18Z,21Z)-THA + CoA + H+  (cytosol)
   Genes: ACOT7 or ACOT2 or BAAT or ACOT4 or ACOT1 or ACOT6 Closed in the default model.

45. MAR00378, EC 3.1.2.2
   (4Z,7Z,10Z,13Z,16Z,19Z)-docosahexaenoyl-CoA + H2O → CoA + DHA + H+  (cytosol)
   Genes: ACOT7 or ACOT2 or BAAT or ACOT4 or ACOT1 or ACOT6 Closed in the default model.

46. MAR00382, EC 3.1.2.2
   (11Z,14Z,17Z)-eicosatrienoyl-CoA + H2O → (11Z,14Z,17Z)-eicosatrienoic acid + CoA + H+  (cytosol)
   Genes: ACOT7 or ACOT2 or BAAT or ACOT4 or ACOT1 or ACOT6 Closed in the default model.

47. MAR00386, EC 3.1.2.2
   13,16,19-docosatrienoyl-CoA + H2O → 13,16,19-docosatrienoic acid + CoA + H+  (cytosol)
   Genes: ACOT7 or ACOT2 or BAAT or ACOT4 or ACOT1 or ACOT6 Closed in the default model.

48. MAR00390, EC 3.1.2.2
   10,13,16,19-docosatetraenoyl-CoA + H2O → 10,13,16,19-docosatetraenoic acid + CoA + H+  (cytosol)
   Genes: ACOT7 or ACOT2 or BAAT or ACOT4 or ACOT1 or ACOT6 Closed in the default model.

49. MAR00394, EC 3.1.2.2
   12,15,18,21-tetracosatetraenoyl-CoA + H2O → 12,15,18,21-tetracosatetraenoic acid + CoA + H+  (cytosol)
   Genes: ACOT7 or ACOT2 or BAAT or ACOT4 or ACOT1 or ACOT6 Closed in the default model.

50. MAR00398, EC 3.1.2.2
   H2O + linoleoyl-CoA → CoA + H+ + linoleate  (cytosol)
   Genes: ACOT7 or ACOT2 or BAAT or ACOT4 or ACOT1 or ACOT6 Closed in the default model.

51. MAR00402, EC 3.1.2.2
   gamma-linolenoyl-CoA + H2O → CoA + gamma-linolenate + H+  (cytosol)
   Genes: ACOT7 or ACOT2 or BAAT or ACOT4 or ACOT1 or ACOT6 Closed in the default model.

52. MAR00406, EC 3.1.2.2
   dihomo-gamma-linolenoyl-CoA + H2O → CoA + dihomo-gamma-linolenate + H+  (cytosol)
   Genes: ACOT7 or ACOT2 or BAAT or ACOT4 or ACOT1 or ACOT6 Closed in the default model.

53. MAR00410, EC 3.1.2.2
   arachidonyl-CoA + H2O → arachidonate + CoA + H+  (cytosol)
   Genes: ACOT7 or ACOT2 or BAAT or ACOT4 or ACOT1 or ACOT6 Closed in the default model.

54. MAR00414, EC 3.1.2.2
   (7Z,10Z,13Z,16Z)-docosatetraenoyl-CoA + H2O → adrenic acid + CoA + H+  (cytosol)
   Genes: ACOT7 or ACOT2 or BAAT or ACOT4 or ACOT1 or ACOT6 Closed in the default model.

55. MAR00418, EC 3.1.2.2
   (9Z,12Z,15Z,18Z)-tetracosatetraenoyl-CoA + H2O → (9Z,12Z,15Z,18Z)-TTA + CoA + H+  (cytosol)
   Genes: ACOT7 or ACOT2 or BAAT or ACOT4 or ACOT1 or ACOT6 Closed in the default model.

56. MAR00422, EC 3.1.2.2
   (6Z,9Z,12Z,15Z,18Z)-tetracosapentaenoyl-CoA + H2O → (6Z,9Z,12Z,15Z,18Z)-TPA + CoA + H+  (cytosol)
   Genes: ACOT7 or ACOT2 or BAAT or ACOT4 or ACOT1 or ACOT6 Closed in the default model.

57. MAR00426, EC 3.1.2.2
   (4Z,7Z,10Z,13Z,16Z)-docosapentaenoyl-CoA + H2O → (4Z,7Z,10Z,13Z,16Z)-DPA + CoA + H+  (cytosol)
   Genes: ACOT7 or ACOT2 or BAAT or ACOT4 or ACOT1 or ACOT6 Closed in the default model.

58. MAR00430, EC 3.1.2.2
   (11Z,14Z)-eicosadienoyl-CoA + H2O → (11Z,14Z)-eicosadienoic acid + CoA + H+  (cytosol)
   Genes: ACOT7 or ACOT2 or BAAT or ACOT4 or ACOT1 or ACOT6 Closed in the default model.

59. MAR00434, EC 3.1.2.2
   (13Z,16Z)-docosadienoyl-CoA + H2O → (13Z,16Z)-docosadienoic acid + CoA + H+  (cytosol)
   Genes: ACOT7 or ACOT2 or BAAT or ACOT4 or ACOT1 or ACOT6 Closed in the default model.

60. MAR00438, EC 3.1.2.2
   10,13,16-docosatrienoyl-CoA + H2O → 10,13,16-docosatriynoic acid + CoA + H+  (cytosol)
   Genes: ACOT7 or ACOT2 or BAAT or ACOT4 or ACOT1 or ACOT6 Closed in the default model.

61. MAR03475, EC 3.1.2.27
   acetyl-CoA + H2O → acetate + CoA + H+  (peroxisome)
   Genes: ACOT8
   Evidence: PMID 10092594, 16756494

62. MAR03477
   formyl-CoA + H2O → CoA + formate + H+  (cytosol)
   Evidence: PMID 9166898

Genes: ACOT7, ACOT2, ACOT9, BAAT, ACOT4, ACOT1, ACOT6, ACOT8